A KEGG organism pathway
Organism: Anoxybacillus gonensis (Prokaryotes > Bacteria > Bacilli > Anoxybacillus)
Projected from a reference pathway through KEGG orthologs, so not all of it need apply to this organism.
Only part of this genome's gene assignments is listed here. (part 1 of 7)

## Reaction sequence 1
1) Acetyl-[acyl-carrier protein] + Malonyl-[acyl-carrier protein] <=> Acetoacetyl-[acp]. Acetyl-[acyl-carrier protein] + Malonyl-[acyl-carrier protein] <=> Acetoacetyl-[acp] + CO2 + Acyl-carrier protein (R04355, EC 2.3.1.179). Catalysed by 3-oxoacyl-[acyl-carrier-protein] synthase II: AFK25_03430.
2) Acetoacetyl-[acp] <=> (3R)-3-Hydroxybutanoyl-[acyl-carrier protein]. (3R)-3-Hydroxybutanoyl-[acyl-carrier protein] + NADP+ <=> Acetoacetyl-[acp] + NADPH + H+ (R04533, EC 1.1.1.100). Catalysed by 3-oxoacyl-[acyl-carrier protein] reductase: AFK25_04670, AFK25_05515, fabG (AFK25_06700), fabG (AFK25_11705).
3) (3R)-3-Hydroxybutanoyl-[acyl-carrier protein] <=> But-2-enoyl-[acyl-carrier protein]. (3R)-3-Hydroxybutanoyl-[acyl-carrier protein] <=> But-2-enoyl-[acyl-carrier protein] + H2O (R04428, EC 4.2.1.59). Catalysed by 3-hydroxyacyl-[acyl-carrier-protein] dehydratase: AFK25_13720.
4) But-2-enoyl-[acyl-carrier protein] <=> Butyryl-[acp]. Butyryl-[acp] + NAD+ <=> But-2-enoyl-[acyl-carrier protein] + NADH + H+ (R04429, EC 1.3.1.9). Catalysed by enoyl-[acyl-carrier protein] reductase I: AFK25_03585. Alternatively: Butyryl-[acp] + NADP+ <=> But-2-enoyl-[acyl-carrier protein] + NADPH + H+ (R04430, EC 1.3.1.10). Catalysed by enoyl-[acyl-carrier protein] reductase I: AFK25_03585.
5) Butyryl-[acp] + Malonyl-[acyl-carrier protein] <=> 3-Oxohexanoyl-[acp]. Butyryl-[acp] + Malonyl-[acyl-carrier protein] <=> 3-Oxohexanoyl-[acp] + CO2 + Acyl-carrier protein (R04952, EC 2.3.1.179). Catalysed by 3-oxoacyl-[acyl-carrier-protein] synthase II: AFK25_03430.
6) 3-Oxohexanoyl-[acp] <=> (3R)-3-Hydroxyhexanoyl-[acyl-carrier protein]. (3R)-3-Hydroxyhexanoyl-[acyl-carrier protein] + NADP+ <=> 3-Oxohexanoyl-[acp] + NADPH + H+ (R04953, EC 1.1.1.100). Catalysed by 3-oxoacyl-[acyl-carrier protein] reductase: AFK25_04670, AFK25_05515, fabG.
7) (3R)-3-Hydroxyhexanoyl-[acyl-carrier protein] <=> trans-Hex-2-enoyl-[acp]. (3R)-3-Hydroxyhexanoyl-[acyl-carrier protein] <=> trans-Hex-2-enoyl-[acp] + H2O (R04954, EC 4.2.1.59). Catalysed by 3-hydroxyacyl-[acyl-carrier-protein] dehydratase: AFK25_13720.
8) trans-Hex-2-enoyl-[acp] <=> Hexanoyl-[acp]. Hexanoyl-[acp] + NAD+ <=> trans-Hex-2-enoyl-[acp] + NADH + H+ (R04955, EC 1.3.1.9). Catalysed by enoyl-[acyl-carrier protein] reductase I: AFK25_03585. Alternatively: Hexanoyl-[acp] + NADP+ <=> trans-Hex-2-enoyl-[acp] + NADPH + H+ (R04956, EC 1.3.1.10). Catalysed by enoyl-[acyl-carrier protein] reductase I: AFK25_03585.
9) Hexanoyl-[acp] + Malonyl-[acyl-carrier protein] <=> 3-Oxooctanoyl-[acp]. Hexanoyl-[acp] + Malonyl-[acyl-carrier protein] <=> 3-Oxooctanoyl-[acp] + CO2 + Acyl-carrier protein (R04957, EC 2.3.1.179). Catalysed by 3-oxoacyl-[acyl-carrier-protein] synthase II: AFK25_03430.
10) 3-Oxooctanoyl-[acp] <=> (3R)-3-Hydroxyoctanoyl-[acyl-carrier protein]. (3R)-3-Hydroxyoctanoyl-[acyl-carrier protein] + NADP+ <=> 3-Oxooctanoyl-[acp] + NADPH + H+ (R04536, EC 1.1.1.100). Catalysed by 3-oxoacyl-[acyl-carrier protein] reductase: AFK25_04670, AFK25_05515, fabG.
11) (3R)-3-Hydroxyoctanoyl-[acyl-carrier protein] <=> trans-Oct-2-enoyl-[acp]. (3R)-3-Hydroxyoctanoyl-[acyl-carrier protein] <=> trans-Oct-2-enoyl-[acp] + H2O (R04537, EC 4.2.1.59). Catalysed by 3-hydroxyacyl-[acyl-carrier-protein] dehydratase: AFK25_13720.
12) trans-Oct-2-enoyl-[acp] <=> Octanoyl-[acp]. Octanoyl-[acp] + NAD+ <=> trans-Oct-2-enoyl-[acp] + NADH + H+ (R04958, EC 1.3.1.9). Catalysed by enoyl-[acyl-carrier protein] reductase I: AFK25_03585. Alternatively: Octanoyl-[acp] + NADP+ <=> trans-Oct-2-enoyl-[acp] + NADPH + H+ (R04959, EC 1.3.1.10). Catalysed by enoyl-[acyl-carrier protein] reductase I: AFK25_03585.
13) Octanoyl-[acp] + Malonyl-[acyl-carrier protein] <=> 3-Oxodecanoyl-[acp]. Octanoyl-[acp] + Malonyl-[acyl-carrier protein] <=> 3-Oxodecanoyl-[acp] + CO2 + Acyl-carrier protein (R04960, EC 2.3.1.179). Catalysed by 3-oxoacyl-[acyl-carrier-protein] synthase II: AFK25_03430.
14) 3-Oxodecanoyl-[acp] <=> (3R)-3-Hydroxydecanoyl-[acyl-carrier protein]. (3R)-3-Hydroxydecanoyl-[acyl-carrier protein] + NADP+ <=> 3-Oxodecanoyl-[acp] + NADPH (R04534, EC 1.1.1.100). Catalysed by 3-oxoacyl-[acyl-carrier protein] reductase: AFK25_04670, AFK25_05515, fabG.
15) (3R)-3-Hydroxydecanoyl-[acyl-carrier protein] <=> trans-Dec-2-enoyl-[acp]. (3R)-3-Hydroxydecanoyl-[acyl-carrier protein] <=> trans-Dec-2-enoyl-[acp] + H2O (R04535, EC 4.2.1.59). Catalysed by 3-hydroxyacyl-[acyl-carrier-protein] dehydratase: AFK25_13720.
16) trans-Dec-2-enoyl-[acp] <=> Decanoyl-[acp]. Decanoyl-[acp] + NAD+ <=> trans-Dec-2-enoyl-[acp] + NADH + H+ (R04961, EC 1.3.1.9). Catalysed by enoyl-[acyl-carrier protein] reductase I: AFK25_03585. Alternatively: Decanoyl-[acp] + NADP+ <=> trans-Dec-2-enoyl-[acp] + NADPH + H+ (R04962, EC 1.3.1.10). Catalysed by enoyl-[acyl-carrier protein] reductase I: AFK25_03585.
17) Decanoyl-[acp] + Malonyl-[acyl-carrier protein] <=> 3-Oxododecanoyl-[acp]. Decanoyl-[acp] + Malonyl-[acyl-carrier protein] <=> 3-Oxododecanoyl-[acp] + CO2 + Acyl-carrier protein (R04963, EC 2.3.1.179). Catalysed by 3-oxoacyl-[acyl-carrier-protein] synthase II: AFK25_03430.
18) 3-Oxododecanoyl-[acp] <=> (3R)-3-Hydroxydodecanoyl-[acyl-carrier protein]. (3R)-3-Hydroxydodecanoyl-[acyl-carrier protein] + NADP+ <=> 3-Oxododecanoyl-[acp] + NADPH + H+ (R04964, EC 1.1.1.100). Catalysed by 3-oxoacyl-[acyl-carrier protein] reductase: AFK25_04670, AFK25_05515, fabG.
19) (3R)-3-Hydroxydodecanoyl-[acyl-carrier protein] <=> trans-Dodec-2-enoyl-[acp]. (3R)-3-Hydroxydodecanoyl-[acyl-carrier protein] <=> trans-Dodec-2-enoyl-[acp] + H2O (R04965, EC 4.2.1.59). Catalysed by 3-hydroxyacyl-[acyl-carrier-protein] dehydratase: AFK25_13720.
20) trans-Dodec-2-enoyl-[acp] <=> Dodecanoyl-[acyl-carrier protein]. Dodecanoyl-[acyl-carrier protein] + NAD+ <=> trans-Dodec-2-enoyl-[acp] + NADH + H+ (R04724, EC 1.3.1.9). Catalysed by enoyl-[acyl-carrier protein] reductase I: AFK25_03585. Alternatively: Dodecanoyl-[acyl-carrier protein] + NADP+ <=> trans-Dodec-2-enoyl-[acp] + NADPH + H+ (R04725, EC 1.3.1.10). Catalysed by enoyl-[acyl-carrier protein] reductase I: AFK25_03585.
21) Dodecanoyl-[acyl-carrier protein] + Malonyl-[acyl-carrier protein] <=> 3-Oxotetradecanoyl-[acp]. Dodecanoyl-[acyl-carrier protein] + Malonyl-[acyl-carrier protein] <=> 3-Oxotetradecanoyl-[acp] + CO2 + Acyl-carrier protein (R04726, EC 2.3.1.179). Catalysed by 3-oxoacyl-[acyl-carrier-protein] synthase II: AFK25_03430.
22) 3-Oxotetradecanoyl-[acp] <=> (3R)-3-Hydroxytetradecanoyl-[acyl-carrier protein]. (3R)-3-Hydroxytetradecanoyl-[acyl-carrier protein] + NADP+ <=> 3-Oxotetradecanoyl-[acp] + NADPH + H+ (R04566, EC 1.1.1.100). Catalysed by 3-oxoacyl-[acyl-carrier protein] reductase: AFK25_04670, AFK25_05515, fabG.
23) (3R)-3-Hydroxytetradecanoyl-[acyl-carrier protein] <=> trans-Tetradec-2-enoyl-[acp]. (3R)-3-Hydroxytetradecanoyl-[acyl-carrier protein] <=> trans-Tetradec-2-enoyl-[acp] + H2O (R04568, EC 4.2.1.59). Catalysed by 3-hydroxyacyl-[acyl-carrier-protein] dehydratase: AFK25_13720.
24) trans-Tetradec-2-enoyl-[acp] <=> Tetradecanoyl-[acp]. Tetradecanoyl-[acp] + NAD+ <=> trans-Tetradec-2-enoyl-[acp] + NADH + H+ (R04966, EC 1.3.1.9). Catalysed by enoyl-[acyl-carrier protein] reductase I: AFK25_03585. Alternatively: Tetradecanoyl-[acp] + NADP+ <=> trans-Tetradec-2-enoyl-[acp] + NADPH + H+ (R04967, EC 1.3.1.10). Catalysed by enoyl-[acyl-carrier protein] reductase I: AFK25_03585.
25) Tetradecanoyl-[acp] + Malonyl-[acyl-carrier protein] <=> 3-Oxohexadecanoyl-[acp]. Tetradecanoyl-[acp] + Malonyl-[acyl-carrier protein] <=> 3-Oxohexadecanoyl-[acp] + CO2 + Acyl-carrier protein (R04968, EC 2.3.1.179). Catalysed by 3-oxoacyl-[acyl-carrier-protein] synthase II: AFK25_03430.
26) 3-Oxohexadecanoyl-[acp] <=> (3R)-3-Hydroxypalmitoyl-[acyl-carrier protein]. (3R)-3-Hydroxypalmitoyl-[acyl-carrier protein] + NADP+ <=> 3-Oxohexadecanoyl-[acp] + NADPH + H+ (R04543, EC 1.1.1.100). Catalysed by 3-oxoacyl-[acyl-carrier protein] reductase: AFK25_04670, AFK25_05515, fabG.
27) (3R)-3-Hydroxypalmitoyl-[acyl-carrier protein] <=> trans-Hexadec-2-enoyl-[acp]. (3R)-3-Hydroxypalmitoyl-[acyl-carrier protein] <=> trans-Hexadec-2-enoyl-[acp] + H2O (R04544, EC 4.2.1.59). Catalysed by 3-hydroxyacyl-[acyl-carrier-protein] dehydratase: AFK25_13720.
28) trans-Hexadec-2-enoyl-[acp] <=> Hexadecanoyl-[acp]. Hexadecanoyl-[acp] + NAD+ <=> trans-Hexadec-2-enoyl-[acp] + NADH + H+ (R04969, EC 1.3.1.9). Catalysed by enoyl-[acyl-carrier protein] reductase I: AFK25_03585. Alternatively: Hexadecanoyl-[acp] + NADP+ <=> trans-Hexadec-2-enoyl-[acp] + NADPH + H+ (R04970, EC 1.3.1.10). Catalysed by enoyl-[acyl-carrier protein] reductase I: AFK25_03585.

## Reaction sequence 2 (genes listed for only part of it)
1) Palmitoyl-CoA <=> trans-Hexadec-2-enoyl-CoA. Palmitoyl-CoA + FAD <=> trans-Hexadec-2-enoyl-CoA + FADH2 (R01279, EC 1.3.8.7). Catalysed by acyl-CoA dehydrogenase: AFK25_06815.
2) trans-Hexadec-2-enoyl-CoA <=> (S)-3-Hydroxyhexadecanoyl-CoA. (S)-3-Hydroxyhexadecanoyl-CoA <=> trans-Hexadec-2-enoyl-CoA + H2O (R04738, EC 4.2.1.17). Catalysed by enoyl-CoA hydratase: AFK25_11320.
3) (S)-3-Hydroxyhexadecanoyl-CoA <=> 3-Oxopalmitoyl-CoA. (S)-3-Hydroxyhexadecanoyl-CoA + NAD+ <=> 3-Oxopalmitoyl-CoA + NADH + H+ (R04737, EC 1.1.1.35). Catalysed by 3-hydroxyacyl-CoA dehydrogenase: AFK25_12810.
4) 3-Oxopalmitoyl-CoA <=> Tetradecanoyl-CoA + Acetyl-CoA. Tetradecanoyl-CoA + Acetyl-CoA <=> CoA + 3-Oxopalmitoyl-CoA (R03991, EC 2.3.1.16). Catalysed by acetyl-CoA acyltransferase: AFK25_06835, AFK25_12805.
5) Tetradecanoyl-CoA <=> trans-Tetradec-2-enoyl-CoA. Tetradecanoyl-CoA + FAD <=> trans-Tetradec-2-enoyl-CoA + FADH2 (R03990, EC 1.3.8.7). Catalysed by acyl-CoA dehydrogenase: AFK25_06815.
6) trans-Tetradec-2-enoyl-CoA <=> (S)-3-Hydroxytetradecanoyl-CoA. (S)-3-Hydroxytetradecanoyl-CoA <=> trans-Tetradec-2-enoyl-CoA + H2O (R04740, EC 4.2.1.17). Catalysed by enoyl-CoA hydratase: AFK25_11320.
7) (S)-3-Hydroxytetradecanoyl-CoA <=> 3-Oxotetradecanoyl-CoA. (S)-3-Hydroxytetradecanoyl-CoA + NAD+ <=> 3-Oxotetradecanoyl-CoA + NADH (R04739, EC 1.1.1.35). Catalysed by 3-hydroxyacyl-CoA dehydrogenase: AFK25_12810.
8) 3-Oxotetradecanoyl-CoA <=> Lauroyl-CoA + Acetyl-CoA. Lauroyl-CoA + Acetyl-CoA <=> CoA + 3-Oxotetradecanoyl-CoA (R03858, EC 2.3.1.16). Catalysed by acetyl-CoA acyltransferase: AFK25_06835, AFK25_12805.
9) Lauroyl-CoA <=> 2-trans-Dodecenoyl-CoA. Lauroyl-CoA + FAD <=> 2-trans-Dodecenoyl-CoA + FADH2 (R03857, EC 1.3.8.7). Catalysed by acyl-CoA dehydrogenase: AFK25_06815.
10) 2-trans-Dodecenoyl-CoA <=> (S)-3-Hydroxydodecanoyl-CoA. (S)-3-Hydroxydodecanoyl-CoA <=> 2-trans-Dodecenoyl-CoA + H2O (R04170, EC 4.2.1.17). Catalysed by enoyl-CoA hydratase: AFK25_11320.
11) (S)-3-Hydroxydodecanoyl-CoA <=> 3-Oxododecanoyl-CoA. (S)-3-Hydroxydodecanoyl-CoA + NAD+ <=> 3-Oxododecanoyl-CoA + NADH + H+ (R04741, EC 1.1.1.35). Catalysed by 3-hydroxyacyl-CoA dehydrogenase: AFK25_12810.
12) 3-Oxododecanoyl-CoA <=> Decanoyl-CoA + Acetyl-CoA. Decanoyl-CoA + Acetyl-CoA <=> CoA + 3-Oxododecanoyl-CoA (R04742, EC 2.3.1.16). Catalysed by acetyl-CoA acyltransferase: AFK25_06835, AFK25_12805.
13) Decanoyl-CoA <=> trans-Dec-2-enoyl-CoA. Decanoyl-CoA + FAD <=> trans-Dec-2-enoyl-CoA + FADH2 (R04754, EC 1.3.8.7). Catalysed by acyl-CoA dehydrogenase: AFK25_06815.
14) trans-Dec-2-enoyl-CoA <=> (S)-Hydroxydecanoyl-CoA. (S)-Hydroxydecanoyl-CoA <=> trans-Dec-2-enoyl-CoA + H2O (R04744, EC 4.2.1.17). Catalysed by enoyl-CoA hydratase: AFK25_11320.
15) (S)-Hydroxydecanoyl-CoA <=> 3-Oxodecanoyl-CoA. (S)-Hydroxydecanoyl-CoA + NAD+ <=> 3-Oxodecanoyl-CoA + NADH + H+ (R04743, EC 1.1.1.35). Catalysed by 3-hydroxyacyl-CoA dehydrogenase: AFK25_12810.
16) 3-Oxodecanoyl-CoA <=> Octanoyl-CoA + Acetyl-CoA. Octanoyl-CoA + Acetyl-CoA <=> CoA + 3-Oxodecanoyl-CoA (R03778, EC 2.3.1.16). Catalysed by acetyl-CoA acyltransferase: AFK25_06835, AFK25_12805.
17) Octanoyl-CoA <=> trans-Oct-2-enoyl-CoA. Octanoyl-CoA + FAD <=> trans-Oct-2-enoyl-CoA + FADH2 (R03777, EC 1.3.8.7). Catalysed by acyl-CoA dehydrogenase: AFK25_06815.
18) trans-Oct-2-enoyl-CoA <=> (S)-3-Hydroxyoctanoyl-CoA. (S)-3-Hydroxyoctanoyl-CoA <=> trans-Oct-2-enoyl-CoA + H2O (R04746, EC 4.2.1.17). Catalysed by enoyl-CoA hydratase: AFK25_11320.
19) (S)-3-Hydroxyoctanoyl-CoA <=> 3-Oxooctanoyl-CoA. (S)-3-Hydroxyoctanoyl-CoA + NAD+ <=> 3-Oxooctanoyl-CoA + NADH + H+ (R04745, EC 1.1.1.35). Catalysed by 3-hydroxyacyl-CoA dehydrogenase: AFK25_12810.
20) 3-Oxooctanoyl-CoA <=> Hexanoyl-CoA + Acetyl-CoA. Hexanoyl-CoA + Acetyl-CoA <=> CoA + 3-Oxooctanoyl-CoA (R04747, EC 2.3.1.16). Catalysed by acetyl-CoA acyltransferase: AFK25_06835, AFK25_12805.
21) Hexanoyl-CoA <=> trans-Hex-2-enoyl-CoA. Hexanoyl-CoA + FAD <=> trans-Hex-2-enoyl-CoA + FADH2 (R04751, EC 1.3.8.1, 1.3.8.7). Catalysed by butyryl-CoA dehydrogenase: AFK25_14005; acyl-CoA dehydrogenase: AFK25_06815.
22) trans-Hex-2-enoyl-CoA <=> (S)-Hydroxyhexanoyl-CoA. Reaction R04749.
23) (S)-Hydroxyhexanoyl-CoA <=> 3-Oxohexanoyl-CoA. (S)-Hydroxyhexanoyl-CoA + NAD+ <=> 3-Oxohexanoyl-CoA + NADH + H+ (R04748, EC 1.1.1.35). Catalysed by 3-hydroxyacyl-CoA dehydrogenase: AFK25_12810.
24) 3-Oxohexanoyl-CoA <=> Butanoyl-CoA + Acetyl-CoA. Acetyl-CoA + Butanoyl-CoA <=> CoA + 3-Oxohexanoyl-CoA (R01177, EC 2.3.1.16, 2.3.1.9). Catalysed by acetyl-CoA C-acetyltransferase: AFK25_14020; acetyl-CoA acyltransferase: AFK25_06835, AFK25_12805.
25) Butanoyl-CoA <=> Crotonoyl-CoA. Butanoyl-CoA + FAD <=> FADH2 + Crotonoyl-CoA (R01175, EC 1.3.8.1, 1.3.8.7). Catalysed by butyryl-CoA dehydrogenase: AFK25_14005; acyl-CoA dehydrogenase: AFK25_06815.
26) Crotonoyl-CoA <=> (S)-3-Hydroxybutanoyl-CoA. (S)-3-Hydroxybutanoyl-CoA <=> Crotonoyl-CoA + H2O (R03026, EC 4.2.1.150, 4.2.1.17). Catalysed by short-chain-enoyl-CoA hydratase: AFK25_01030; enoyl-CoA hydratase: AFK25_11320.
27) (S)-3-Hydroxybutanoyl-CoA <=> Acetoacetyl-CoA. (S)-3-Hydroxybutanoyl-CoA + NAD+ <=> Acetoacetyl-CoA + NADH + H+ (R01975, EC 1.1.1.35). Catalysed by 3-hydroxyacyl-CoA dehydrogenase: AFK25_12810.
28) Acetoacetyl-CoA <=> Acetyl-CoA. 2 Acetyl-CoA <=> CoA + Acetoacetyl-CoA (R00238, EC 2.3.1.16, 2.3.1.9). Catalysed by acetyl-CoA C-acetyltransferase: AFK25_14020; acetyl-CoA acyltransferase: AFK25_06835, AFK25_12805.

## Reaction sequence 3
1) Pyruvate <=> (S)-2-Acetolactate. (S)-2-Acetolactate + CO2 <=> 2 Pyruvate (R00226, EC 2.2.1.6). Catalysed by acetolactate synthase I/II/III large subunit: AFK25_08285, AFK25_11190; acetolactate synthase I/III small subunit: AFK25_11185.
2) (S)-2-Acetolactate <=> 3-Hydroxy-3-methyl-2-oxobutanoic acid (R05071, EC 1.1.1.86). Catalysed by ketol-acid reductoisomerase: AFK25_11180.
3) 3-Hydroxy-3-methyl-2-oxobutanoic acid => (R)-2,3-Dihydroxy-3-methylbutanoate. (R)-2,3-Dihydroxy-3-methylbutanoate + NADP+ <=> 3-Hydroxy-3-methyl-2-oxobutanoic acid + NADPH + H+ (R04440, EC 1.1.1.86). Catalysed by ketol-acid reductoisomerase: AFK25_11180.
- Alternative to steps 2-3: (S)-2-Acetolactate => (R)-2,3-Dihydroxy-3-methylbutanoate. (R)-2,3-Dihydroxy-3-methylbutanoate + NADP+ <=> (S)-2-Acetolactate + NADPH + H+ (R04439, EC 1.1.1.86). Catalysed by ketol-acid reductoisomerase: AFK25_11180.
4) (R)-2,3-Dihydroxy-3-methylbutanoate <=> 3-Methyl-2-oxobutanoic acid. (R)-2,3-Dihydroxy-3-methylbutanoate <=> 3-Methyl-2-oxobutanoic acid + H2O (R04441, EC 4.2.1.9). Catalysed by dihydroxy-acid dehydratase: AFK25_08320.
5) 3-Methyl-2-oxobutanoic acid <=> L-Valine. L-Valine + 2-Oxoglutarate <=> 3-Methyl-2-oxobutanoic acid + L-Glutamate (R01214, EC 2.6.1.42). Catalysed by branched-chain amino acid aminotransferase: AFK25_11195.
6) New starting compound: 2-Oxobutanoate <=> (S)-2-Aceto-2-hydroxybutanoate. Pyruvate + 2-Oxobutanoate <=> (S)-2-Aceto-2-hydroxybutanoate + CO2 (R08648, EC 2.2.1.6). Catalysed by acetolactate synthase I/II/III large subunit: AFK25_08285, AFK25_11190; acetolactate synthase I/III small subunit: AFK25_11185.
7) (S)-2-Aceto-2-hydroxybutanoate <=> (R)-3-Hydroxy-3-methyl-2-oxopentanoate (R05069, EC 1.1.1.86). Catalysed by ketol-acid reductoisomerase: AFK25_11180.
8) (R)-3-Hydroxy-3-methyl-2-oxopentanoate => (R)-2,3-Dihydroxy-3-methylpentanoate. (R)-2,3-Dihydroxy-3-methylpentanoate + NADP+ <=> (R)-3-Hydroxy-3-methyl-2-oxopentanoate + NADPH + H+ (R05068, EC 1.1.1.86). Catalysed by ketol-acid reductoisomerase: AFK25_11180.
9) (R)-2,3-Dihydroxy-3-methylpentanoate <=> (S)-3-Methyl-2-oxopentanoic acid. (R)-2,3-Dihydroxy-3-methylpentanoate <=> (S)-3-Methyl-2-oxopentanoic acid + H2O (R05070, EC 4.2.1.9). Catalysed by dihydroxy-acid dehydratase: AFK25_08320.
10) (S)-3-Methyl-2-oxopentanoic acid <=> L-Isoleucine. L-Isoleucine + 2-Oxoglutarate <=> (S)-3-Methyl-2-oxopentanoic acid + L-Glutamate (R02199, EC 2.6.1.42). Catalysed by branched-chain amino acid aminotransferase: AFK25_11195.

## Reaction sequence 4
1) 5-Phospho-alpha-D-ribose 1-diphosphate + L-Glutamine <=> 5-Phosphoribosylamine. 5-Phosphoribosylamine + Diphosphate + L-Glutamate <=> L-Glutamine + 5-Phospho-alpha-D-ribose 1-diphosphate + H2O (R01072, EC 2.4.2.14). Catalysed by amidophosphoribosyltransferase: AFK25_01320.
2) 5-Phosphoribosylamine <=> 5'-Phosphoribosylglycinamide. ATP + 5-Phosphoribosylamine + Glycine <=> ADP + Orthophosphate + 5'-Phosphoribosylglycinamide (R04144, EC 6.3.4.13). Catalysed by phosphoribosylamine---glycine ligase: AFK25_01340.
3) 5'-Phosphoribosylglycinamide <=> 5'-Phosphoribosyl-N-formylglycinamide. 10-Formyltetrahydrofolate + 5'-Phosphoribosylglycinamide <=> Tetrahydrofolate + 5'-Phosphoribosyl-N-formylglycinamide (R04325, EC 2.1.2.2). Catalysed by phosphoribosylglycinamide formyltransferase 1: AFK25_01330.
4) 5'-Phosphoribosyl-N-formylglycinamide <=> 2-(Formamido)-N1-(5'-phosphoribosyl)acetamidine. ATP + 5'-Phosphoribosyl-N-formylglycinamide + L-Glutamine + H2O <=> ADP + Orthophosphate + 2-(Formamido)-N1-(5'-phosphoribosyl)acetamidine + L-Glutamate (R04463, EC 6.3.5.3). Catalysed by phosphoribosylformylglycinamidine synthase subunit PurS: AFK25_01305; phosphoribosylformylglycinamidine synthase subunit PurQ / glutaminase: AFK25_01310; phosphoribosylformylglycinamidine synthase subunit PurL: AFK25_01315.
5) 2-(Formamido)-N1-(5'-phosphoribosyl)acetamidine <=> Aminoimidazole ribotide. ATP + 2-(Formamido)-N1-(5'-phosphoribosyl)acetamidine <=> ADP + Orthophosphate + Aminoimidazole ribotide (R04208, EC 6.3.3.1). Catalysed by phosphoribosylformylglycinamidine cyclo-ligase: AFK25_01325.
6) Aminoimidazole ribotide <=> 5-Carboxyamino-1-(5-phospho-D-ribosyl)imidazole. ATP + Aminoimidazole ribotide + HCO3- <=> ADP + Orthophosphate + 5-Carboxyamino-1-(5-phospho-D-ribosyl)imidazole (R07404, EC 6.3.4.18). Catalysed by 5-(carboxyamino)imidazole ribonucleotide synthase: AFK25_01290.
7) 5-Carboxyamino-1-(5-phospho-D-ribosyl)imidazole <=> 1-(5-Phospho-D-ribosyl)-5-amino-4-imidazolecarboxylate (R07405, EC 5.4.99.18). Catalysed by 5-(carboxyamino)imidazole ribonucleotide mutase: AFK25_01285.
8) 1-(5-Phospho-D-ribosyl)-5-amino-4-imidazolecarboxylate <=> 1-(5'-Phosphoribosyl)-5-amino-4-(N-succinocarboxamide)-imidazole. ATP + 1-(5-Phospho-D-ribosyl)-5-amino-4-imidazolecarboxylate + L-Aspartate <=> ADP + Orthophosphate + 1-(5'-Phosphoribosyl)-5-amino-4-(N-succinocarboxamide)-imidazole (R04591, EC 6.3.2.6). Catalysed by phosphoribosylaminoimidazole-succinocarboxamide synthase: AFK25_01300.
9) 1-(5'-Phosphoribosyl)-5-amino-4-(N-succinocarboxamide)-imidazole <=> 1-(5'-Phosphoribosyl)-5-amino-4-imidazolecarboxamide. 1-(5'-Phosphoribosyl)-5-amino-4-(N-succinocarboxamide)-imidazole <=> Fumarate + 1-(5'-Phosphoribosyl)-5-amino-4-imidazolecarboxamide (R04559, EC 4.3.2.2). Catalysed by adenylosuccinate lyase: AFK25_01295.
10) 1-(5'-Phosphoribosyl)-5-amino-4-imidazolecarboxamide <=> 1-(5'-Phosphoribosyl)-5-formamido-4-imidazolecarboxamide. 10-Formyltetrahydrofolate + 1-(5'-Phosphoribosyl)-5-amino-4-imidazolecarboxamide <=> Tetrahydrofolate + 1-(5'-Phosphoribosyl)-5-formamido-4-imidazolecarboxamide (R04560, EC 2.1.2.3). Catalysed by phosphoribosylaminoimidazolecarboxamide formyltransferase / IMP cyclohydrolase: purH (AFK25_01335).
11) 1-(5'-Phosphoribosyl)-5-formamido-4-imidazolecarboxamide <=> IMP. IMP + H2O <=> 1-(5'-Phosphoribosyl)-5-formamido-4-imidazolecarboxamide (R01127, EC 3.5.4.10). Catalysed by phosphoribosylaminoimidazolecarboxamide formyltransferase / IMP cyclohydrolase: purH.

## Reaction sequence 5
1) L-Methionine <=> S-Adenosyl-L-methionine. Orthophosphate + Diphosphate + S-Adenosyl-L-methionine <=> ATP + L-Methionine + H2O (R00177, EC 2.5.1.6). Catalysed by S-adenosylmethionine synthetase: AFK25_12090.
2) S-Adenosyl-L-methionine <=> S-Adenosylmethioninamine. S-Adenosyl-L-methionine + H+ <=> S-Adenosylmethioninamine + CO2 (R00178, EC 4.1.1.50). Catalysed by S-adenosylmethionine decarboxylase: AFK25_08585, AFK25_11560.
3) S-Adenosylmethioninamine <=> 5'-Methylthioadenosine. S-Adenosylmethioninamine + Putrescine <=> 5'-Methylthioadenosine + Spermidine (R01920, EC 2.5.1.16). Catalysed by spermidine synthase: AFK25_07250, AFK25_14055.
4) 5'-Methylthioadenosine <=> 5-Methylthio-D-ribose. 5'-Methylthioadenosine + H2O <=> Adenine + 5-Methylthio-D-ribose (R01401, EC 3.2.2.9). Catalysed by adenosylhomocysteine nucleosidase: AFK25_10615.
5) 5-Methylthio-D-ribose <=> S-Methyl-5-thio-D-ribose 1-phosphate. ATP + 5-Methylthio-D-ribose <=> ADP + S-Methyl-5-thio-D-ribose 1-phosphate (R04143, EC 2.7.1.100). Catalysed by 5-methylthioribose kinase: mtnK (AFK25_04385).
- Alternative to steps 4-5: 5'-Methylthioadenosine <=> S-Methyl-5-thio-D-ribose 1-phosphate. 5'-Methylthioadenosine + Orthophosphate <=> Adenine + S-Methyl-5-thio-D-ribose 1-phosphate (R01402, EC 2.4.2.28). Catalysed by purine-nucleoside/S-methyl-5'-thioadenosine phosphorylase / adenosine deaminase: AFK25_05285.
6) S-Methyl-5-thio-D-ribose 1-phosphate <=> S-Methyl-5-thio-D-ribulose 1-phosphate (R04420, EC 5.3.1.23). Catalysed by methylthioribose-1-phosphate isomerase: mtnA (AFK25_04380).
7) S-Methyl-5-thio-D-ribulose 1-phosphate <=> 2,3-Diketo-5-methylthiopentyl-1-phosphate. S-Methyl-5-thio-D-ribulose 1-phosphate <=> 2,3-Diketo-5-methylthiopentyl-1-phosphate + H2O (R07392, EC 4.2.1.109). Catalysed by methylthioribulose-1-phosphate dehydratase: mtnB (AFK25_04410).
8) 2,3-Diketo-5-methylthiopentyl-1-phosphate <=> 2-Hydroxy-3-keto-5-methylthiopentenyl-1-phosphate (R07393, EC 5.3.2.5). Catalysed by 2,3-diketo-5-methylthiopentyl-1-phosphate enolase: mtnW (AFK25_04400).
9) 2-Hydroxy-3-keto-5-methylthiopentenyl-1-phosphate <=> 1,2-Dihydroxy-5-(methylthio)pent-1-en-3-one. 2-Hydroxy-3-keto-5-methylthiopentenyl-1-phosphate + H2O <=> 1,2-Dihydroxy-5-(methylthio)pent-1-en-3-one + Orthophosphate (R07394, EC 3.1.3.87). Catalysed by 2-hydroxy-3-keto-5-methylthiopentenyl-1-phosphate phosphatase: mtnX (AFK25_04405), AFK25_06620.
10) 1,2-Dihydroxy-5-(methylthio)pent-1-en-3-one <=> 4-Methylthio-2-oxobutanoic acid. 1,2-Dihydroxy-5-(methylthio)pent-1-en-3-one + Oxygen <=> 4-Methylthio-2-oxobutanoic acid + Formate (R07364, EC 1.13.11.54). Catalysed by 1,2-dihydroxy-3-keto-5-methylthiopentene dioxygenase: AFK25_04415.
11) 4-Methylthio-2-oxobutanoic acid => L-Methionine. L-Glutamine + 4-Methylthio-2-oxobutanoic acid <=> 2-Oxoglutaramate + L-Methionine (R12507, EC 2.6.1.117). Catalysed by L-glutamine---4-(methylsulfanyl)-2-oxobutanoate aminotransferase: AFK25_04395.

## Reaction sequence 6
1) alpha-D-Glucose <=> alpha-D-Glucose 6-phosphate. ATP + alpha-D-Glucose <=> ADP + alpha-D-Glucose 6-phosphate (R01786, EC 2.7.1.2). Catalysed by glucokinase: AFK25_10080.
2) alpha-D-Glucose 6-phosphate <=> D-Fructose 6-phosphate (R13199, EC 5.3.1.9). Catalysed by glucose-6-phosphate isomerase: AFK25_12485.
3) D-Fructose 6-phosphate <=> D-Fructose 1,6-bisphosphate. ATP + D-Fructose 6-phosphate <=> ADP + D-Fructose 1,6-bisphosphate (R00756, EC 2.7.1.11). Catalysed by 6-phosphofructokinase 1: AFK25_11640.
4) D-Fructose 1,6-bisphosphate <=> Glycerone phosphate + D-Glyceraldehyde 3-phosphate (R01068, EC 4.1.2.13). Catalysed by fructose-bisphosphate aldolase, class II: AFK25_13970.
5) Glycerone phosphate <=> D-Glyceraldehyde 3-phosphate. D-Glyceraldehyde 3-phosphate <=> Glycerone phosphate (R01015, EC 5.3.1.1). Catalysed by triosephosphate isomerase (TIM): tpiA (AFK25_12905).
6) D-Glyceraldehyde 3-phosphate <=> 3-Phospho-D-glyceroyl phosphate. D-Glyceraldehyde 3-phosphate + Orthophosphate + NAD+ <=> 3-Phospho-D-glyceroyl phosphate + NADH + H+ (R01061, EC 1.2.1.12, 1.2.1.59). Catalysed by glyceraldehyde 3-phosphate dehydrogenase (phosphorylating): AFK25_12915; glyceraldehyde-3-phosphate dehydrogenase (NAD(P)+) (phosphorylating): AFK25_11565. Alternatively: D-Glyceraldehyde 3-phosphate + Orthophosphate + NADP+ <=> 3-Phospho-D-glyceroyl phosphate + NADPH + H+ (R01063, EC 1.2.1.59). Catalysed by glyceraldehyde-3-phosphate dehydrogenase (NAD(P)+) (phosphorylating): AFK25_11565.
7) 3-Phospho-D-glyceroyl phosphate <=> 3-Phospho-D-glycerate. ATP + 3-Phospho-D-glycerate <=> ADP + 3-Phospho-D-glyceroyl phosphate (R01512, EC 2.7.2.3). Catalysed by phosphoglycerate kinase: pgk (AFK25_12910).
8) 3-Phospho-D-glycerate <=> 2-Phospho-D-glycerate. 2-Phospho-D-glycerate <=> 3-Phospho-D-glycerate (R01518, EC 5.4.2.12). Catalysed by 2,3-bisphosphoglycerate-independent phosphoglycerate mutase: AFK25_12900.
9) 2-Phospho-D-glycerate <=> Phosphoenolpyruvate. 2-Phospho-D-glycerate <=> Phosphoenolpyruvate + H2O (R00658, EC 4.2.1.11). Catalysed by enolase 1/2/3: eno (AFK25_12895).
10) Phosphoenolpyruvate <=> Pyruvate. ATP + Pyruvate <=> ADP + Phosphoenolpyruvate (R00200, EC 2.7.1.40). Catalysed by pyruvate kinase: AFK25_11635.

## Reaction sequence 7
1) 5-Phospho-alpha-D-ribose 1-diphosphate <=> 1-(5-Phospho-D-ribosyl)-ATP. 1-(5-Phospho-D-ribosyl)-ATP + Diphosphate <=> ATP + 5-Phospho-alpha-D-ribose 1-diphosphate (R01071, EC 2.4.2.17). Catalysed by ATP phosphoribosyltransferase: AFK25_13010; ATP phosphoribosyltransferase regulatory subunit: AFK25_13015.
2) 1-(5-Phospho-D-ribosyl)-ATP <=> Phosphoribosyl-AMP. 1-(5-Phospho-D-ribosyl)-ATP + H2O <=> Phosphoribosyl-AMP + Diphosphate (R04035, EC 3.6.1.31). Catalysed by phosphoribosyl-AMP cyclohydrolase / phosphoribosyl-ATP pyrophosphohydrolase: AFK25_12980.
3) Phosphoribosyl-AMP <=> 5-(5-Phospho-D-ribosylaminoformimino)-1-(5-phosphoribosyl)-imidazole-4-carboxamide. Phosphoribosyl-AMP + H2O <=> 5-(5-Phospho-D-ribosylaminoformimino)-1-(5-phosphoribosyl)-imidazole-4-carboxamide (R04037, EC 3.5.4.19). Catalysed by phosphoribosyl-AMP cyclohydrolase / phosphoribosyl-ATP pyrophosphohydrolase: AFK25_12980.
4) 5-(5-Phospho-D-ribosylaminoformimino)-1-(5-phosphoribosyl)-imidazole-4-carboxamide <=> N-(5'-Phospho-D-1'-ribulosylformimino)-5-amino-1-(5''-phospho-D-ribosyl)-4-imidazolecarboxamide (R04640, EC 5.3.1.16). Catalysed by phosphoribosylformimino-5-aminoimidazole carboxamide ribotide isomerase: AFK25_12990.
5) N-(5'-Phospho-D-1'-ribulosylformimino)-5-amino-1-(5''-phospho-D-ribosyl)-4-imidazolecarboxamide <=> D-erythro-1-(Imidazol-4-yl)glycerol 3-phosphate. N-(5'-Phospho-D-1'-ribulosylformimino)-5-amino-1-(5''-phospho-D-ribosyl)-4-imidazolecarboxamide + L-Glutamine <=> D-erythro-1-(Imidazol-4-yl)glycerol 3-phosphate + 1-(5'-Phosphoribosyl)-5-amino-4-imidazolecarboxamide + L-Glutamate (R04558, EC 4.3.2.10). Catalysed by imidazole glycerol-phosphate synthase subunit HisF: AFK25_12985; imidazole glycerol-phosphate synthase subunit HisH: hisH (AFK25_12995).
6) D-erythro-1-(Imidazol-4-yl)glycerol 3-phosphate <=> 3-(Imidazol-4-yl)-2-oxopropyl phosphate. D-erythro-1-(Imidazol-4-yl)glycerol 3-phosphate <=> 3-(Imidazol-4-yl)-2-oxopropyl phosphate + H2O (R03457, EC 4.2.1.19). Catalysed by imidazoleglycerol-phosphate dehydratase: AFK25_13000.
7) 3-(Imidazol-4-yl)-2-oxopropyl phosphate <=> L-Histidinol phosphate. L-Histidinol phosphate + 2-Oxoglutarate <=> 3-(Imidazol-4-yl)-2-oxopropyl phosphate + L-Glutamate (R03243, EC 2.6.1.9). Catalysed by histidinol-phosphate aminotransferase: AFK25_08875.
8) L-Histidinol phosphate <=> L-Histidinol. L-Histidinol phosphate + H2O <=> L-Histidinol + Orthophosphate (R03013, EC 3.1.3.15). Catalysed by histidinol-phosphatase (PHP family): AFK25_09150, AFK25_11825.
9) L-Histidinol <=> L-Histidinal. L-Histidinol + NAD+ <=> L-Histidinal + NADH + H+ (R03012, EC 1.1.1.23). Catalysed by histidinol dehydrogenase: AFK25_13005.
10) L-Histidinal <=> L-Histidine. L-Histidinal + H2O + NAD+ <=> L-Histidine + NADH + H+ (R01163, EC 1.1.1.23). Catalysed by histidinol dehydrogenase: AFK25_13005.

## Reaction sequence 8
1) L-Aspartate <=> 4-Phospho-L-aspartate. ATP + L-Aspartate <=> ADP + 4-Phospho-L-aspartate (R00480, EC 2.7.2.4). Catalysed by aspartate kinase: AFK25_05955, AFK25_13560.

This pathway is Metabolic pathways - Anoxybacillus gonensis.
KEGG pathway agn01100
Class: Pathway map
